One subsystem of Psychrobacter_sp__S23_bc19__testmultiplegenomes_RAST_fbamodel_SEED_model (TheMEMOLab/SalmonMicrobialGenomeAtlas_SMGA), a genome-scale metabolic model of Psychrobacter sp.: 5 reactions and 9 genes.
The model file names no subsystems; reactions are grouped by the subsystem or pathway that their identifiers have in BiGG, VMH, KEGG or MetaCyc, so a group may be only a fragment of its pathway.

- PPi + Carboxyadenylated-MPT-synthases → ATP + MPT Synthases in the cytosol_0. adenylyltransferase and sulfurtransferase MOCS3 (EC 2.7.7.80), encoded by Psychrobacter_sp._S23_bc19__testmultiplegenomes.RAST.CDS.1053.
- Molybdopterin + 2 MPT Synthases → H2O + 8-amino-2,12,12-trihydroxy-4,4a,5a,6,9,10,11,11a,12,12a-decahydro-[1,3,2]dioxaphosphinino[4',5':5,6]pyrano[3,2-g]pteridine 2-oxide + 2 Thiocarboxylated-MPT-synthases in the cytosol_0. thiocarboxylated molybdopterin synthase cyclic pyranopterin monophosphate sulfurtransferase (EC 2.8.1.12), encoded by Psychrobacter_sp._S23_bc19__testmultiplegenomes.RAST.CDS.584 or Psychrobacter_sp._S23_bc19__testmultiplegenomes.RAST.CDS.1208.
- H2O + (8S)-3',8-cyclo-7,8-dihydroguanosine 5'-triphosphate ⇌ PPi + 8-amino-2,12,12-trihydroxy-4,4a,5a,6,9,10,11,11a,12,12a-decahydro-[1,3,2]dioxaphosphinino[4',5':5,6]pyrano[3,2-g]pteridine 2-oxide in the cytosol_0. rxn45996_c0 (EC 4.6.1.17), encoded by Psychrobacter_sp._S23_bc19__testmultiplegenomes.RAST.CDS.582 or Psychrobacter_sp._S23_bc19__testmultiplegenomes.RAST.CDS.1206.
- S-Adenosyl-L-methionine + GTP + A(H2) ⇌ L-Methionine + H+ + 5'-Deoxyadenosine + an oxidized electron carrier + (8S)-3',8-cyclo-7,8-dihydroguanosine 5'-triphosphate in the cytosol_0. rxn45425_c0 (EC 4.1.99.22), encoded by Psychrobacter_sp._S23_bc19__testmultiplegenomes.RAST.CDS.579 or Psychrobacter_sp._S23_bc19__testmultiplegenomes.RAST.CDS.1203.
- H+ + Molybdate + 5'-O-{[({[(5aR,8R,9aR)-2-amino-4-oxo-6-sulfanyl-7-sulfido-3,5,5a,8,9a,10-hexahydro-4H-pyrano[3,2-g]pteridin-8-yl]methoxy}phosphinato)oxy]phosphinato}adenosine → H2O + AMP + Mo-molybdopterin in the cytosol_0. adenylyl molybdopterin molybdate molybdate transferase AMP forming (EC 2.10.1.1), encoded by Psychrobacter_sp._S23_bc19__testmultiplegenomes.RAST.CDS.578 or Psychrobacter_sp._S23_bc19__testmultiplegenomes.RAST.CDS.1202.

Genes: Psychrobacter_sp._S23_bc19__testmultiplegenomes.RAST.CDS.1053, Psychrobacter_sp._S23_bc19__testmultiplegenomes.RAST.CDS.579, Psychrobacter_sp._S23_bc19__testmultiplegenomes.RAST.CDS.1203, Psychrobacter_sp._S23_bc19__testmultiplegenomes.RAST.CDS.582, Psychrobacter_sp._S23_bc19__testmultiplegenomes.RAST.CDS.1206, Psychrobacter_sp._S23_bc19__testmultiplegenomes.RAST.CDS.578, Psychrobacter_sp._S23_bc19__testmultiplegenomes.RAST.CDS.1202, Psychrobacter_sp._S23_bc19__testmultiplegenomes.RAST.CDS.584, Psychrobacter_sp._S23_bc19__testmultiplegenomes.RAST.CDS.1208

Subsystem: molybdenum cofactor biosynthesis